One subsystem of Lactobacillus reuteri strain LR0 (Tjmoutinho/Lactobacillus), a genome-scale metabolic model of Limosilactobacillus reuteri: 8 reactions and 12 genes.
The model file names no subsystems; reactions are grouped by the subsystem or pathway that their identifiers have in BiGG, VMH, KEGG or MetaCyc, so a group may be only a fragment of its pathway.

- Pyruvate + D-methylmalonyl-CoA ⇌ Oxaloacetate + Propionyl-CoA in the cytosol. (S)-2-Methyl-3-oxopropanoyl-CoA:pyruvate carboxyltransferase (EC 2.1.3.1), encoded by 1598_._311_._peg_._488.
- Pyruvate + Malonyl-CoA ⇌ Acetyl-CoA + Oxaloacetate in the cytosol. Malonyl-CoA:pyruvate carboxytransferase (EC 2.1.3.1), encoded by 1598_._311_._peg_._488.
- Phosphate + Propionyl-CoA ⇌ CoA + Propionyl phosphate in the cytosol. propanoyl-CoA:phosphate propanoyltransferase (EC 2.3.1.-, 2.3.1.222, 2.3.1.8), encoded by 1598_._311_._peg_._661.
- ATP + Propionate ⇌ ADP + Propionyl phosphate in the cytosol. ATP:propanoate phosphotransferase (EC 2.7.2.1, 2.7.2.15), encoded by 1598_._311_._peg_._825.
- NADP + CoA + 3-Oxopropanoate ⇌ NADPH + H+ + Malonyl-CoA in the cytosol. 3-oxopropanoate:NADP+ oxidoreductase (CoA-malonylating) (EC 1.2.1.-, 1.2.1.18, 1.2.1.75), encoded by 1598_._311_._peg_._2074.
- NADH + H+ + Propanal ⇌ NAD + Optal in the cytosol. Propane-1,3-diol:NAD+ 1-oxidoreductase (EC 1.1.1.1, 1.1.1.202), encoded by 1598_._311_._peg_._978.
- NAD + 2-Hydroxybutyrate ⇌ NADH + H+ + 2-Oxobutyrate in the cytosol. 2-Hydroxybutyrate:NAD+ oxidoreductase (EC 1.1.1.27), encoded by 1598_._311_._peg_._1316 or 1598_._311_._peg_._1853 or 1598_._311_._peg_._1938 or 1598_._311_._peg_._1975 or 1598_._311_._peg_._255 or 1598_._311_._peg_._373 or 1598_._311_._peg_._911.
- CoA + 2-Oxobutyrate → Formate + Propionyl-CoA in the cytosol. propanoyl-CoA:formate C-propanoyltransferase (EC 2.3.1.-, 2.3.1.54), no gene assigned.

Genes: 1598_._311_._peg_._488, 1598_._311_._peg_._2074, 1598_._311_._peg_._661, 1598_._311_._peg_._825, 1598_._311_._peg_._978, 1598_._311_._peg_._1316, 1598_._311_._peg_._1853, 1598_._311_._peg_._1938, 1598_._311_._peg_._1975, 1598_._311_._peg_._255, 1598_._311_._peg_._373, 1598_._311_._peg_._911

Subsystem: Propanoate metabolism